One subsystem of EMBL GEMs Wolbachia endosymbiont strain TRS of Brugia malayi, a genome-scale metabolic model of Wolbachia endosymbiont strain TRS of Brugia malayi: 5 reactions and 2 genes.
The model file names no subsystems; reactions are grouped by the subsystem or pathway that their identifiers have in BiGG, VMH, KEGG or MetaCyc, so a group may be only a fragment of its pathway.

1. Adenosylhomocysteinase, EC 3.3.1.1
   S-Adenosyl-L-homocysteine + H2O <-> Adenosine + L-Homocysteine  (cytosol)

2. Cystathionine beta synthase, EC 4.2.1.22
   L-Homocysteine + L-Serine -> L-Cystathionine + H2O  (cytosol)

3. Cystathionine b-lyase, EC 4.4.1.8
   L-Cystathionine + H2O -> L-Homocysteine + Ammonium + Pyruvate  (cytosol)
   Genes: WP_011256691.1

4. METS, EC 2.1.1.13
   5-Methyltetrahydrofolate + L-Homocysteine -> L-Methionine + 5,6,7,8-Tetrahydrofolate  (cytosol)

5. Methionine adenosyltransferase, EC 2.5.1.6
   ATP + H2O + L-Methionine -> S-Adenosyl-L-methionine + Phosphate + Diphosphate  (cytosol)
   Genes: WP_011256896.1

Genes: WP_011256691.1, WP_011256896.1

Subsystem: Methionine Metabolism